L-tryptophan degradation V (side chain pathway) in an organism or community that the file does not name
Subsystem of F_prausnitzii_A2165 (cumbof/muODE), a genome-scale metabolic model of an organism or community that the file does not name. It holds 18 reactions and 2 genes.

1. Ethanol:NAD+ oxidoreductase (rxn00543_c0), EC 1.1.1.1
   NAD + Ethanol ⇌ H+ + NADH + Acetaldehyde  (cytosol)
   Genes: CP022479_1_1990 or CP022479_1_856

2. Glycerol:NAD+ oxidoreductase (rxn00763_c0), EC 1.1.1.1
   NAD + Glycerol ⇌ H+ + NADH + D-Glyceraldehyde  (cytosol)
   Genes: CP022479_1_1990 or CP022479_1_856

3. Retinol:NAD+ oxidoreductase (rxn01530_c0), EC 1.1.1.1
   NAD + Retinol ⇌ H+ + NADH + Retinal  (cytosol)
   Genes: CP022479_1_1990 or CP022479_1_856

4. (R)-Mevalonate:NAD+ oxidoreductase (rxn01608_c0), EC 1.1.1.1
   NADH + Mevaldate → NAD + Mevalonic acid  (cytosol)
   Genes: CP022479_1_1990 or CP022479_1_856

5. Propane-1,3-diol:NAD+ 1-oxidoreductase (rxn01710_c0), EC 1.1.1.1
   H+ + NADH + Propanal ⇌ NAD + Optal  (cytosol)
   Genes: CP022479_1_1990 or CP022479_1_856

6. Phenylethylalcohol:NAD+ oxidoreductase (rxn01902_c0), EC 1.1.1.1
   NAD + 2-phenylethanol ⇌ H+ + NADH + alpha-Tolualdehyde  (cytosol)
   Genes: CP022479_1_1990 or CP022479_1_856

7. 4-Hydroxyphenylethanol:NAD+ oxidoreductase (rxn02996_c0), EC 1.1.1.1
   NAD + Tyrosol ⇌ H+ + NADH + 4-Hydroxyphenylacetaldehyde  (cytosol)
   Genes: CP022479_1_1990 or CP022479_1_856

8. rxn03282 (rxn03282_c0), EC 1.1.1.1
   NAD + 5beta-Cholestane-3alpha,7alpha,26-triol ⇌ H+ + NADH + 3alpha,7alpha-Dihydroxy-5beta-cholestan-26-al  (cytosol)
   Genes: CP022479_1_1990 or CP022479_1_856

9. 3,4-Dihydroxyphenylethyleneglycol:NAD+ oxidoreductase (rxn03333_c0), EC 1.1.1.1
   NAD + 3,4-Dihydroxyphenylethyleneglycol ⇌ H+ + NADH + 3,4-Dihydroxymandelaldehyde  (cytosol)
   Genes: CP022479_1_1990 or CP022479_1_856

10. 3-Methylbutanol:NAD(P) oxidoreductase (rxn03955_c0), EC 1.1.1.1
   NAD + Isoamyl alcohol ⇌ H+ + NADH + 3-Methylbutanal  (cytosol)
   Genes: CP022479_1_1990 or CP022479_1_856

11. 1-hydroxymethylnaphthalene:NAD+ oxidoreductase (rxn04726_c0), EC 1.1.1.1
   NAD + 1-Naphthalenemethanol ⇌ H+ + NADH + 1-Naphthaldehyde  (cytosol)
   Genes: CP022479_1_1990 or CP022479_1_856

12. (2-naphthyl)methanol:NAD+ oxidoreductase (rxn04736_c0), EC 1.1.1.1
   NAD + (2-Naphthyl)methanol ⇌ H+ + NADH + 2-Naphthaldehyde  (cytosol)
   Genes: CP022479_1_1990 or CP022479_1_856

13. Trichloroethanol:NAD+ oxidoreductase (rxn04908_c0), EC 1.1.1.1
   H+ + NADH + Chloral hydrate → H2O + NAD + Trichloroethanol  (cytosol)
   Genes: CP022479_1_1990 or CP022479_1_856

14. alcophosphamide:NAD+ oxidoreductase (rxn11809_c0), EC 1.1.1.1
   H+ + NADH + Aldophosphamide ⇌ NAD + Alcophosphamide  (cytosol)
   Genes: CP022479_1_1990 or CP022479_1_856

15. 2-phenyl-1,3-propanediol monocarbamate:NAD+ oxidoreductase (rxn11834_c0), EC 1.1.1.1
   NAD + 2-Phenyl-1,3-propanediol monocarbamate ⇌ H+ + NADH + 3-Carbamoyl-2-phenylpropionaldehyde  (cytosol)
   Genes: CP022479_1_1990 or CP022479_1_856

16. 4-hydroxy-5-phenyltetrahydro-1,3-oxazin-2-one:NAD+ oxidoreductase (rxn11838_c0), EC 1.1.1.1
   NAD + 4-Hydroxy-5-phenyltetrahydro-1,3-oxazin-2-one ⇌ H+ + NADH + 5-Phenyl-1,3-oxazinane-2,4-dione  (cytosol)
   Genes: CP022479_1_1990 or CP022479_1_856

17. trans-3-Chloro-2-propene-1-ol:NAD+ oxidoreductase (rxn14054_c0), EC 1.1.1.1
   NAD + trans-3-Chloro-2-propene-1-ol ⇌ H+ + NADH + 3-Chloroallyl aldehyde  (cytosol)
   Genes: CP022479_1_1990 or CP022479_1_856

18. cis-3-Chloro-2-propene-1-ol:NAD+ oxidoreductase (rxn14089_c0), EC 1.1.1.1
   NAD + cis-3-Chloro-2-propene-1-ol ⇌ H+ + NADH + cis-3-Chloroallyl aldehyde  (cytosol)
   Genes: CP022479_1_1990 or CP022479_1_856